universal_model_io (krotlkpt/D_glgC_FBA): Transport, Vacuolar
Organism: an organism or community that the file does not name
26 reactions.
The model file names no subsystems; reactions are grouped by the subsystem or pathway that their identifiers have in BiGG, VMH, KEGG or MetaCyc, so a group may be only a fragment of its pathway.

1. CO2 vacuolar transport
   CO2 [cytosol] -> CO2 [vacuole]

2. Glycogen vacuolar  transport  via autophagy
   Glycogen C6H10O5 [cytosol] -> Glycogen C6H10O5 [vacuole]

3. L glutamate transport out via proton symport  vacuolar
   L-Glutamate [vacuole] + H+ [vacuole] -> L-Glutamate [cytosol] + H+ [cytosol]

4. H2O transport  vacuolar
   H2O [cytosol] -> H2O [vacuole]
   Rhea http://identifiers.org/rhea/29670

5. L lysine transport in via proton antiport  vacuolar
   H+ [vacuole] + L-Lysine [cytosol] -> H+ [cytosol] + L-Lysine [vacuole]

6. Phosphatidylserine vacuolar transport  yeast specific
   Phosphatidylserine yeast specific C3840H7144N100O1000P100 [cytosol] -> Phosphatidylserine yeast specific C3840H7144N100O1000P100 [vacuole]

7. Taurcholate via ABC system  vacuolar
   ATP C10H12N5O13P3 [vacuole] + H2O [vacuole] + Taurocholic acid C26H45NO7S [cytosol] -> ADP C10H12N5O10P2 [vacuole] + H+ [vacuole] + Phosphate [vacuole] + Taurocholic acid C26H45NO7S [vacuole]
   Rhea http://identifiers.org/rhea/50055

8. L arginine transport in via proton antiport  vacuolar
   L-Arginine [cytosol] + H+ [vacuole] -> L-Arginine [vacuole] + H+ [cytosol]

9. L aspartate transport out via proton symport  vacuolar
   L-Aspartate [vacuole] + H+ [vacuole] -> L-Aspartate [cytosol] + H+ [cytosol]

10. Glucose transport  vacuolar
   D-Glucose [cytosol] -> D-Glucose [vacuole]

11. Reduced glutathione via ABC system  vacuolar
   ATP C10H12N5O13P3 [vacuole] + Reduced glutathione [cytosol] + H2O [vacuole] -> ADP C10H12N5O10P2 [vacuole] + Reduced glutathione [vacuole] + H+ [vacuole] + Phosphate [vacuole]
   Rhea http://identifiers.org/rhea/29794

12. L histidine transport in via proton antiport  vacuolar
   H+ [vacuole] + L-Histidine [cytosol] -> H+ [cytosol] + L-Histidine [vacuole]

13. L cystine transport via proton symport  vacuolar
   L Cystine C6H12N2O4S2 [vacuole] + H+ [vacuole] -> L Cystine C6H12N2O4S2 [cytosol] + H+ [cytosol]

14. Phosphatidylethanolamine vacuolar transport  yeast specific
   Phosphatidylethanolamine yeast specific C3740H7244N100O800P100 [cytosol] -> Phosphatidylethanolamine yeast specific C3740H7244N100O800P100 [vacuole]

15. Phosphate vacuolar transport via proton symport
   H+ [cytosol] + Phosphate [cytosol] -> H+ [vacuole] + Phosphate [vacuole]
   Rhea http://identifiers.org/rhea/29942

16. Trehalose vacuolar transport via proton symport
   H+ [cytosol] + Trehalose [cytosol] -> H+ [vacuole] + Trehalose [vacuole]

17. L asparagine transport out via proton symport  vacuolar
   L-Asparagine [vacuole] + H+ [vacuole] -> L-Asparagine [cytosol] + H+ [cytosol]

18. L asparagine transport in via proton antiport  vacuolar
   L-Asparagine [cytosol] + H+ [vacuole] -> L-Asparagine [vacuole] + H+ [cytosol]
   Rhea http://identifiers.org/rhea/28978

19. L glutamine transport in via proton antiport  vacuolar
   L-Glutamine [cytosol] + H+ [vacuole] -> L-Glutamine [vacuole] + H+ [cytosol]

20. L glutamine transport out via proton symport  vacuolar
   L-Glutamine [vacuole] + H+ [vacuole] -> L-Glutamine [cytosol] + H+ [cytosol]

21. L leucine transport out via proton symport  vacuolar
   H+ [vacuole] + L-Leucine [vacuole] -> H+ [cytosol] + L-Leucine [cytosol]

22. L leucine transport in via proton antiport  vacuolar
   H+ [vacuole] + L-Leucine [cytosol] -> H+ [cytosol] + L-Leucine [vacuole]
   Rhea http://identifiers.org/rhea/28734

23. L tyrosine transport in via proton antiport  vacuolar
   H+ [vacuole] + L-Tyrosine [cytosol] -> H+ [cytosol] + L-Tyrosine [vacuole]

24. L tyrosine transport out via proton symport  vacuolar
   H+ [vacuole] + L-Tyrosine [vacuole] -> H+ [cytosol] + L-Tyrosine [cytosol]
   Rhea http://identifiers.org/rhea/28878

25. L isoleucine transport in via proton antiport  vacuolar
   H+ [vacuole] + L-Isoleucine [cytosol] -> H+ [cytosol] + L-Isoleucine [vacuole]

26. L isoleucine transport out via proton symport  vacuolar
   H+ [vacuole] + L-Isoleucine [vacuole] -> H+ [cytosol] + L-Isoleucine [cytosol]